Fluorobenzoate degradation in Salmonella enterica subsp enterica serovar Agona str 67 H 09
Subsystem of AGORA2 Salmonella enterica subsp enterica serovar Agona str 67 H 09, a genome-scale metabolic model of Salmonella enterica subsp enterica serovar Agona str 67 H 09, version 2.01. It holds 3 reactions and 1 gene.

1. 3-fluorocyclohexadiene-cis,cis-1,2-diol-1-carboxylate:NAD+oxidoreductase (decarboxylating) (3FCHDCOR)
   3-Fluorocyclohexadiene-cis,cis-1,2-diol-1-carboxylate + NAD+ → 3-Fluorocatechol + CO2 + NADH  (cytosol)
   Genes: WP_001112174.1

2. 4-fluorocyclohexadiene-cis,cis-1,2-diol-1-carboxylate:NAD+oxidoreductase (decarboxylating) (4FCHDCOR)
   4-Fluorocyclohexadiene-cis,cis-1,2-diol-1-carboxylate + NAD+ ⇌ 4-Fluorocatechol + CO2 + NADH  (cytosol)
   Genes: WP_001112174.1

3. 5-Fluorocyclohexadiene-cis,cis-1,2-diol-1-carboxylate:NAD+oxidoreductase (decarboxylating) (5FCHDCOR)
   5-Fluorocyclohexadiene-cis,cis-1,2-diol-1-carboxylate + NAD+ ⇌ 4-Fluorocatechol + CO2 + NADH  (cytosol)
   Genes: WP_001112174.1